A KEGG organism pathway
Organism: Xanthomonas citri pv. fuscans (Prokaryotes > Bacteria > other Gammaproteobacteria > Xanthomonas)
The steps and any description are KEGG's general ones. This genome's genes are matched to them by orthology.

## Reaction sequence 1
1) Palmitoyl-CoA => trans-Hexadec-2-enoyl-CoA. Palmitoyl-CoA + FAD <=> trans-Hexadec-2-enoyl-CoA + FADH2 (R01279, EC 1.3.99.-). Catalysed by acyl-CoA dehydrogenase: fadE (XFF4834R_chr15840).
2) trans-Hexadec-2-enoyl-CoA <=> (S)-3-Hydroxyhexadecanoyl-CoA. (S)-3-Hydroxyhexadecanoyl-CoA <=> trans-Hexadec-2-enoyl-CoA + H2O (R04738, EC 4.2.1.17). Catalysed by 3-hydroxyacyl-CoA dehydrogenase / enoyl-CoA hydratase / 3-hydroxybutyryl-CoA epimerase: fadJ (XFF4834R_chr31830).
3) (S)-3-Hydroxyhexadecanoyl-CoA <=> 3-Oxopalmitoyl-CoA. (S)-3-Hydroxyhexadecanoyl-CoA + NAD+ <=> 3-Oxopalmitoyl-CoA + NADH + H+ (R04737, EC 1.1.1.35). Catalysed by 3-hydroxyacyl-CoA dehydrogenase / enoyl-CoA hydratase / 3-hydroxybutyryl-CoA epimerase: fadJ; 3-hydroxyacyl-CoA dehydrogenase: fadB (XFF4834R_chr21160).
4) 3-Oxopalmitoyl-CoA <=> Tetradecanoyl-CoA + Acetyl-CoA. Tetradecanoyl-CoA + Acetyl-CoA <=> CoA + 3-Oxopalmitoyl-CoA (R03991, EC 2.3.1.16). Catalysed by acetyl-CoA acyltransferase: fadA (XFF4834R_chr21150).
5) Tetradecanoyl-CoA => trans-Tetradec-2-enoyl-CoA. Tetradecanoyl-CoA + FAD <=> trans-Tetradec-2-enoyl-CoA + FADH2 (R03990, EC 1.3.99.-). Catalysed by acyl-CoA dehydrogenase: fadE.
6) trans-Tetradec-2-enoyl-CoA <=> (S)-3-Hydroxytetradecanoyl-CoA. (S)-3-Hydroxytetradecanoyl-CoA <=> trans-Tetradec-2-enoyl-CoA + H2O (R04740, EC 4.2.1.17). Catalysed by 3-hydroxyacyl-CoA dehydrogenase / enoyl-CoA hydratase / 3-hydroxybutyryl-CoA epimerase: fadJ.
7) (S)-3-Hydroxytetradecanoyl-CoA <=> 3-Oxotetradecanoyl-CoA. (S)-3-Hydroxytetradecanoyl-CoA + NAD+ <=> 3-Oxotetradecanoyl-CoA + NADH (R04739, EC 1.1.1.35). Catalysed by 3-hydroxyacyl-CoA dehydrogenase / enoyl-CoA hydratase / 3-hydroxybutyryl-CoA epimerase: fadJ; 3-hydroxyacyl-CoA dehydrogenase: fadB.
8) 3-Oxotetradecanoyl-CoA <=> Lauroyl-CoA + Acetyl-CoA. Lauroyl-CoA + Acetyl-CoA <=> CoA + 3-Oxotetradecanoyl-CoA (R03858, EC 2.3.1.16). Catalysed by acetyl-CoA acyltransferase: fadA.
9) Lauroyl-CoA => 2-trans-Dodecenoyl-CoA. Lauroyl-CoA + FAD <=> 2-trans-Dodecenoyl-CoA + FADH2 (R03857, EC 1.3.99.-). Catalysed by acyl-CoA dehydrogenase: fadE.
10) 2-trans-Dodecenoyl-CoA <=> (S)-3-Hydroxydodecanoyl-CoA. (S)-3-Hydroxydodecanoyl-CoA <=> 2-trans-Dodecenoyl-CoA + H2O (R04170, EC 4.2.1.17). Catalysed by 3-hydroxyacyl-CoA dehydrogenase / enoyl-CoA hydratase / 3-hydroxybutyryl-CoA epimerase: fadJ.
11) (S)-3-Hydroxydodecanoyl-CoA <=> 3-Oxododecanoyl-CoA. (S)-3-Hydroxydodecanoyl-CoA + NAD+ <=> 3-Oxododecanoyl-CoA + NADH + H+ (R04741, EC 1.1.1.35). Catalysed by 3-hydroxyacyl-CoA dehydrogenase / enoyl-CoA hydratase / 3-hydroxybutyryl-CoA epimerase: fadJ; 3-hydroxyacyl-CoA dehydrogenase: fadB.
12) 3-Oxododecanoyl-CoA <=> Decanoyl-CoA + Acetyl-CoA. Decanoyl-CoA + Acetyl-CoA <=> CoA + 3-Oxododecanoyl-CoA (R04742, EC 2.3.1.16). Catalysed by acetyl-CoA acyltransferase: fadA.
13) Decanoyl-CoA => trans-Dec-2-enoyl-CoA. Decanoyl-CoA + FAD <=> trans-Dec-2-enoyl-CoA + FADH2 (R04754, EC 1.3.99.-). Catalysed by acyl-CoA dehydrogenase: fadE.
14) trans-Dec-2-enoyl-CoA <=> (S)-Hydroxydecanoyl-CoA. (S)-Hydroxydecanoyl-CoA <=> trans-Dec-2-enoyl-CoA + H2O (R04744, EC 4.2.1.17). Catalysed by 3-hydroxyacyl-CoA dehydrogenase / enoyl-CoA hydratase / 3-hydroxybutyryl-CoA epimerase: fadJ.
15) (S)-Hydroxydecanoyl-CoA <=> 3-Oxodecanoyl-CoA. (S)-Hydroxydecanoyl-CoA + NAD+ <=> 3-Oxodecanoyl-CoA + NADH + H+ (R04743, EC 1.1.1.35). Catalysed by 3-hydroxyacyl-CoA dehydrogenase: fadB.
16) 3-Oxodecanoyl-CoA <=> Octanoyl-CoA + Acetyl-CoA. Octanoyl-CoA + Acetyl-CoA <=> CoA + 3-Oxodecanoyl-CoA (R03778, EC 2.3.1.16). Catalysed by acetyl-CoA acyltransferase: fadA.
17) Octanoyl-CoA => trans-Oct-2-enoyl-CoA. Octanoyl-CoA + FAD <=> trans-Oct-2-enoyl-CoA + FADH2 (R03777, EC 1.3.99.-). Catalysed by acyl-CoA dehydrogenase: fadE.
18) trans-Oct-2-enoyl-CoA <=> (S)-3-Hydroxyoctanoyl-CoA. (S)-3-Hydroxyoctanoyl-CoA <=> trans-Oct-2-enoyl-CoA + H2O (R04746, EC 4.2.1.17). Catalysed by 3-hydroxyacyl-CoA dehydrogenase / enoyl-CoA hydratase / 3-hydroxybutyryl-CoA epimerase: fadJ.
19) (S)-3-Hydroxyoctanoyl-CoA <=> 3-Oxooctanoyl-CoA. (S)-3-Hydroxyoctanoyl-CoA + NAD+ <=> 3-Oxooctanoyl-CoA + NADH + H+ (R04745, EC 1.1.1.35). Catalysed by 3-hydroxyacyl-CoA dehydrogenase / enoyl-CoA hydratase / 3-hydroxybutyryl-CoA epimerase: fadJ; 3-hydroxyacyl-CoA dehydrogenase: fadB.
20) 3-Oxooctanoyl-CoA <=> Hexanoyl-CoA + Acetyl-CoA. Hexanoyl-CoA + Acetyl-CoA <=> CoA + 3-Oxooctanoyl-CoA (R04747, EC 2.3.1.16). Catalysed by acetyl-CoA acyltransferase: fadA.
21) Hexanoyl-CoA => trans-Hex-2-enoyl-CoA. Hexanoyl-CoA + FAD <=> trans-Hex-2-enoyl-CoA + FADH2 (R04751, EC 1.3.99.-). Catalysed by acyl-CoA dehydrogenase: fadE.
22) trans-Hex-2-enoyl-CoA <=> (S)-Hydroxyhexanoyl-CoA. (S)-Hydroxyhexanoyl-CoA <=> trans-Hex-2-enoyl-CoA + H2O (R04749, EC 4.2.1.17). Catalysed by 3-hydroxyacyl-CoA dehydrogenase / enoyl-CoA hydratase / 3-hydroxybutyryl-CoA epimerase: fadJ.
23) (S)-Hydroxyhexanoyl-CoA <=> 3-Oxohexanoyl-CoA. (S)-Hydroxyhexanoyl-CoA + NAD+ <=> 3-Oxohexanoyl-CoA + NADH + H+ (R04748, EC 1.1.1.35). Catalysed by 3-hydroxyacyl-CoA dehydrogenase / enoyl-CoA hydratase / 3-hydroxybutyryl-CoA epimerase: fadJ; 3-hydroxyacyl-CoA dehydrogenase: fadB.
24) 3-Oxohexanoyl-CoA <=> Butanoyl-CoA + Acetyl-CoA. Acetyl-CoA + Butanoyl-CoA <=> CoA + 3-Oxohexanoyl-CoA (R01177, EC 2.3.1.16, 2.3.1.9). Catalysed by acetyl-CoA C-acetyltransferase: fadI (XFF4834R_chr01840), atoB (XFF4834R_chr31520); acetyl-CoA acyltransferase: fadA.
25) Butanoyl-CoA => Crotonoyl-CoA. Butanoyl-CoA + FAD <=> FADH2 + Crotonoyl-CoA (R01175, EC 1.3.99.-). Catalysed by acyl-CoA dehydrogenase: fadE.
26) Crotonoyl-CoA <=> (S)-3-Hydroxybutanoyl-CoA. (S)-3-Hydroxybutanoyl-CoA <=> Crotonoyl-CoA + H2O (R03026, EC 4.2.1.17). Catalysed by 3-hydroxyacyl-CoA dehydrogenase / enoyl-CoA hydratase / 3-hydroxybutyryl-CoA epimerase: fadJ.
27) (S)-3-Hydroxybutanoyl-CoA <=> Acetoacetyl-CoA. (S)-3-Hydroxybutanoyl-CoA + NAD+ <=> Acetoacetyl-CoA + NADH + H+ (R01975, EC 1.1.1.35). Catalysed by 3-hydroxyacyl-CoA dehydrogenase / enoyl-CoA hydratase / 3-hydroxybutyryl-CoA epimerase: fadJ; 3-hydroxyacyl-CoA dehydrogenase: fadB.
28) Acetoacetyl-CoA <=> Acetyl-CoA. 2 Acetyl-CoA <=> CoA + Acetoacetyl-CoA (R00238, EC 2.3.1.16, 2.3.1.9). Catalysed by acetyl-CoA C-acetyltransferase: fadI, atoB; acetyl-CoA acyltransferase: fadA.

## Further reactions
* Hexadecanoic acid <=> Palmitoyl-CoA. ATP + Hexadecanoic acid + CoA <=> AMP + Palmitoyl-CoA + Diphosphate (R01280, EC 6.2.1.3). Catalysed by long-chain-fatty-acid---CoA ligase: rpfB (XFF4834R_chr20200).
* (S)-3-Hydroxybutanoyl-CoA <=> (R)-3-Hydroxybutanoyl-CoA (R03276, EC 5.1.2.3). Catalysed by 3-hydroxyacyl-CoA dehydrogenase / enoyl-CoA hydratase / 3-hydroxybutyryl-CoA epimerase: fadJ.
* Glutaryl-CoA => Crotonoyl-CoA. Glutaryl-CoA + FAD <=> FADH2 + Crotonoyl-CoA + CO2 (R02487, EC 1.3.8.6). Catalysed by glutaryl-CoA dehydrogenase: XFF4834R_chr30260.
* Primary alcohol <=> Aldehyde. Primary alcohol + NAD+ <=> Aldehyde + NADH + H+ (R00623, EC 1.1.1.1). Catalysed by alcohol dehydrogenase: XFF4834R_chr18010; S-(hydroxymethyl)glutathione dehydrogenase / alcohol dehydrogenase: XFF4834R_chr06610, frmA (XFF4834R_chr07420).
* Aldehyde <=> Fatty acid. Aldehyde + NAD+ + H2O <=> Fatty acid + NADH + H+ (R00631, EC 1.2.1.3). Catalysed by aldehyde dehydrogenase (NAD+): XFF4834R_chr08850, XFF4834R_chr41130.

Name of this pathway: Fatty acid degradation - Xanthomonas citri pv. fuscans
KEGG pathway xfu00071
Class: Metabolism > Lipid metabolism

## Modules complete in this genome
* beta-Oxidation, acyl-CoA synthesis (M00086)
* beta-Oxidation (M00087)
